One subsystem of Brevundimonas-naejangsanensis (paromita98/RECONSTRUCTION-OF-GENOME-SCALE-METABOLIC-MODEL), a genome-scale metabolic model of Brevundimonas naejangsanensis: 3 reactions.

- HCN + Cysteine <=> H+ + H2S + L-3-Cyanoalanine in the cytosol. Cysteine hydrogen-sulfide-lyase (adding HCN) (EC 4.4.1.9), no gene assigned.
- L-Cysteine + HCN => H+ + H2S + L-3-Cyanoalanine in the cytosol. L-cysteine hydrogen-sulfide-lyase (adding HCN) (EC 4.4.1.9), no gene assigned.
- HCN + D-Cysteine => H+ + H2S + L-3-Cyanoalanine in the cytosol. Cysteine hydrogen-sulfide-lyase (adding HCN) (EC 4.4.1.9), no gene assigned.

Subsystem: cyanide degradation